bja00340 in an organism or community that the file does not name
Subsystem of temp_beforeGIMME (diCenzo-Lab/011_2023_Soybean_FBA), a genome-scale metabolic model of an organism or community that the file does not name. It holds 16 reactions and 15 genes.
The model file names no subsystems; reactions are grouped by the subsystem or pathway that their identifiers have in BiGG, VMH, KEGG or MetaCyc, so a group may be only a fragment of its pathway.

1. Bacteroid_ATPPRTr
   Bacteroid_atp + Bacteroid_prpp → Bacteroid_ppi + Bacteroid_prbatp  (cytosol)
   Genes: Bacteroid_blr7524 and Bacteroid_blr7525

2. Bacteroid_PRATPP
   Bacteroid_h2o + Bacteroid_prbatp → Bacteroid_h + Bacteroid_ppi + Bacteroid_prbamp  (cytosol)
   Genes: Bacteroid_blr0655 or Bacteroid_blr1323

3. Bacteroid_HISTDOR
   Bacteroid_histd + Bacteroid_nad ⇌ Bacteroid_h + Bacteroid_histda + Bacteroid_nadh  (cytosol)
   Genes: Bacteroid_blr1256

4. Bacteroid_NCGAH
   Bacteroid_cbglu + Bacteroid_h2o + Bacteroid_h → Bacteroid_co2 + Bacteroid_glu__L + Bacteroid_nh3  (cytosol)

5. Bacteroid_HSTPTr
   Bacteroid_glu__L + Bacteroid_imacp → Bacteroid_akg + Bacteroid_hisp  (cytosol)
   Genes: Bacteroid_bll1397 or Bacteroid_blr6225

6. Bacteroid_HISTP
   Bacteroid_h2o + Bacteroid_hisp → Bacteroid_histd + Bacteroid_pi  (cytosol)

7. Bacteroid_URCN
   Bacteroid_4iz5pp ⇌ Bacteroid_h2o + Bacteroid_h + Bacteroid_urcan  (cytosol)
   Genes: Bacteroid_bll6241

8. Bacteroid_4IZ5PPOR
   Bacteroid_4iz5pp + Bacteroid_h2o + Bacteroid_o2 → Bacteroid_h2o2 + Bacteroid_h + Bacteroid_hydt5ppa  (cytosol)
   Genes: Bacteroid_blr7582

9. Bacteroid_CGSS
   Bacteroid_h2o + Bacteroid_hydt5ppa → Bacteroid_cbglu  (cytosol)

10. Bacteroid_FGLU
   Bacteroid_forglu + Bacteroid_h2o → Bacteroid_foam + Bacteroid_glu__L  (cytosol)

11. Bacteroid_HISTDAOR
   Bacteroid_h2o + Bacteroid_histda + Bacteroid_nad → 2 Bacteroid_h + Bacteroid_his__L + Bacteroid_nadh  (cytosol)
   Genes: Bacteroid_blr1256

12. Bacteroid_IZPN
   Bacteroid_4iz5pp + Bacteroid_h2o → Bacteroid_forglu + Bacteroid_h  (cytosol)
   Genes: Bacteroid_bll6243

13. Bacteroid_PRAMPC
   Bacteroid_h2o + Bacteroid_prbamp → Bacteroid_prfp  (cytosol)
   Genes: Bacteroid_bll5521

14. Bacteroid_PRMICIi
   Bacteroid_prfp ⇌ Bacteroid_prlp  (cytosol)
   Genes: Bacteroid_blr0653

15. Bacteroid_IG3PS
   Bacteroid_gln__L + Bacteroid_prlp → Bacteroid_aicar + Bacteroid_eig3p + Bacteroid_glu__L + Bacteroid_h  (cytosol)
   Genes: Bacteroid_blr0654 or Bacteroid_blr0652

16. Bacteroid_IGPDH
   Bacteroid_eig3p → Bacteroid_h2o + Bacteroid_imacp  (cytosol)
   Genes: Bacteroid_blr0650

Genes: Bacteroid_blr7582, Bacteroid_blr7524, Bacteroid_blr7525, Bacteroid_blr1256, Bacteroid_bll1397, Bacteroid_blr6225, Bacteroid_blr0654, Bacteroid_blr0652, Bacteroid_blr0650, Bacteroid_bll6243, Bacteroid_bll5521, Bacteroid_blr0655, Bacteroid_blr1323, Bacteroid_blr0653, Bacteroid_bll6241